Prostaglandin biosynthesis in Homo sapiens
Subsystem of ecModel_batch (SysBioChalmers/EnzymeConstrained_humanModels), a genome-scale metabolic model of Homo sapiens. It holds 224 reactions and 26 genes.

1. (arm)
   arachidonate + 2 O2 -> pmet_HMR_1305  (endoplasmic reticulum)
   Genes: PTGS2 or PTGS1

2. (No1)
   5.2659e-08 prot_P35354 [extracellular] + pmet_HMR_1305 [endoplasmic reticulum] -> prostaglandin G2 [endoplasmic reticulum]
   Genes: PTGS2

3. (arm)
   2 H+ + prostaglandin G2 -> pmet_HMR_1307  (endoplasmic reticulum)
   Genes: PTGS2 or PTGS1

4. (No1)
   5.2659e-08 prot_P35354 [extracellular] + pmet_HMR_1307 [endoplasmic reticulum] -> H2O [endoplasmic reticulum] + prostaglandin H2 [endoplasmic reticulum]
   Genes: PTGS2

5. (No1)
   prostaglandin H2 [endoplasmic reticulum] + 1.025e-05 prot_P24557 [extracellular] -> thromboxane A2 [endoplasmic reticulum]
   Genes: TBXAS1

6. HMR 1315
   H2O + thromboxane A2 -> thromboxane B2  (endoplasmic reticulum)

7. (reversible)
   thromboxane B2 -> H2O + thromboxane A2  (endoplasmic reticulum)

8. (No2)
   5.2659e-08 prot_P23219 [extracellular] + pmet_HMR_1307 [endoplasmic reticulum] -> H2O [endoplasmic reticulum] + prostaglandin H2 [endoplasmic reticulum]
   Genes: PTGS1

9. (No2)
   5.2659e-08 prot_P23219 [extracellular] + pmet_HMR_1305 [endoplasmic reticulum] -> prostaglandin G2 [endoplasmic reticulum]
   Genes: PTGS1

10. (arm)
   dihomo-gamma-linolenate + 2 O2 -> pmet_HMR_1390  (cytosol)
   Genes: PTGS2 or PTGS1

11. (No1)
   5.2659e-08 prot_P35354 [extracellular] + pmet_HMR_1390 [cytosol] -> prostaglandin G1 [cytosol]
   Genes: PTGS2

12. (No2)
   5.2659e-08 prot_P23219 [extracellular] + pmet_HMR_1390 [cytosol] -> prostaglandin G1 [cytosol]
   Genes: PTGS1

13. (arm)
   dihomo-gamma-linolenate + 2 O2 -> pmet_HMR_1391  (endoplasmic reticulum)
   Genes: PTGS2 or PTGS1

14. (No1)
   5.2659e-08 prot_P35354 [extracellular] + pmet_HMR_1391 [endoplasmic reticulum] -> prostaglandin G1 [endoplasmic reticulum]
   Genes: PTGS2

15. (arm)
   2 H+ + prostaglandin G1 -> pmet_HMR_1393  (endoplasmic reticulum)
   Genes: PTGS2 or PTGS1

16. (No1)
   5.2659e-08 prot_P35354 [extracellular] + pmet_HMR_1393 [endoplasmic reticulum] -> H2O [endoplasmic reticulum] + prostaglandin H1 [endoplasmic reticulum]
   Genes: PTGS2

17. (reversible) (arm)
   H2O + prostaglandin H1 -> pmet_HMR_1393_REV  (endoplasmic reticulum)
   Genes: PTGS2 or PTGS1

18. (reversible) (No1)
   5.2659e-08 prot_P35354 [extracellular] + pmet_HMR_1393_REV [endoplasmic reticulum] -> 2 H+ [endoplasmic reticulum] + prostaglandin G1 [endoplasmic reticulum]
   Genes: PTGS2

19. (reversible) (No2)
   5.2659e-08 prot_P23219 [extracellular] + pmet_HMR_1393_REV [endoplasmic reticulum] -> 2 H+ [endoplasmic reticulum] + prostaglandin G1 [endoplasmic reticulum]
   Genes: PTGS1

20. (No2)
   5.2659e-08 prot_P23219 [extracellular] + pmet_HMR_1393 [endoplasmic reticulum] -> H2O [endoplasmic reticulum] + prostaglandin H1 [endoplasmic reticulum]
   Genes: PTGS1

21. (No2)
   5.2659e-08 prot_P23219 [extracellular] + pmet_HMR_1391 [endoplasmic reticulum] -> prostaglandin G1 [endoplasmic reticulum]
   Genes: PTGS1

22. HMR 1317
   11-dehydro-thromboxane B2 + H+ + NADH -> NAD+ + thromboxane B2  (cytosol)

23. (reversible)
   NAD+ + thromboxane B2 -> 11-dehydro-thromboxane B2 + H+ + NADH  (cytosol)

24. HMR 1332
   H2O + prostaglandin J2 -> prostaglandin D2  (cytosol)

25. (reversible)
   prostaglandin D2 -> H2O + prostaglandin J2  (cytosol)

26. (reversible)
   prostaglandin J2 -> 15-deoxy-prostaglandin J2 + H2O  (cytosol)

27. HMR_1375
   15-deoxy-prostaglandin J2 + H2O -> prostaglandin J2  (cytosol)

28. (arm)
   GSH + prostaglandin J2 -> pmet_HMR_1367  (cytosol)
   Genes: MGST1 or GSTP1 or MGST2 or GSTZ1 or GSTT2B or GSTM1 or GSTM3 or MGST3 or PTGES or GSTO1 or GSTM4 or GSTA4 or AKR1C3 or GSTK1 or GSTM2

29. (No1)
   2.0276e-07 prot_P10620 [extracellular] + pmet_HMR_1367 [cytosol] -> S-(PGJ2)-glutathione [cytosol]
   Genes: MGST1

30. (reversible) (arm)
   S-(PGJ2)-glutathione -> pmet_HMR_1367_REV  (cytosol)
   Genes: MGST1 or GSTP1 or MGST2 or GSTZ1 or GSTT2B or GSTM1 or GSTM3 or MGST3 or PTGES or GSTO1 or GSTM4 or GSTA4 or AKR1C3 or GSTK1 or GSTM2

31. (reversible) (No1)
   2.8935e-08 prot_P10620 [extracellular] + pmet_HMR_1367_REV [cytosol] -> GSH [cytosol] + prostaglandin J2 [cytosol]
   Genes: MGST1

32. (arm)
   GSH + prostaglandin A2 -> pmet_HMR_1370  (cytosol)
   Genes: MGST1 or GSTP1 or MGST2 or GSTZ1 or GSTT2B or GSTM1 or GSTM3 or MGST3 or PTGES or GSTO1 or GSTM4 or GSTA4 or GSTK1 or GSTM2

33. (No1)
   2.0276e-07 prot_P10620 [extracellular] + pmet_HMR_1370 [cytosol] -> S-(PGA2)-glutathione [cytosol]
   Genes: MGST1

34. (reversible) (arm)
   S-(PGA2)-glutathione -> pmet_HMR_1370_REV  (cytosol)
   Genes: MGST1 or GSTP1 or MGST2 or GSTZ1 or GSTT2B or GSTM1 or GSTM3 or MGST3 or PTGES or GSTO1 or GSTM4 or GSTA4 or GSTK1 or GSTM2

35. (reversible) (No1)
   2.8935e-08 prot_P10620 [extracellular] + pmet_HMR_1370_REV [cytosol] -> GSH [cytosol] + prostaglandin A2 [cytosol]
   Genes: MGST1

36. (arm)
   delta-12-prostaglandin J2 + GSH -> pmet_HMR_1379  (cytosol)
   Genes: MGST1 or GSTP1 or MGST2 or GSTZ1 or GSTT2B or GSTM1 or GSTM3 or MGST3 or PTGES or GSTO1 or GSTM4 or GSTA4 or GSTK1 or GSTM2

37. (No1)
   2.0276e-07 prot_P10620 [extracellular] + pmet_HMR_1379 [cytosol] -> S-(9-deoxy-delta9,12-PGD2)-glutathione [cytosol]
   Genes: MGST1

38. (No1)
   H+ [cytosol] + NADPH [cytosol] + S-(9-deoxy-delta9,12-PGD2)-glutathione [cytosol] + 0.0036075 prot_P42330 [extracellular] -> NADP+ [cytosol] + S-(11-OH-9-deoxy-delta9,12-PGD2)-glutathione [cytosol]
   Genes: AKR1C3

39. (reversible) (No1)
   NADP+ [cytosol] + S-(11-OH-9-deoxy-delta9,12-PGD2)-glutathione [cytosol] + 1.1067e-06 prot_P42330 [extracellular] -> H+ [cytosol] + NADPH [cytosol] + S-(9-deoxy-delta9,12-PGD2)-glutathione [cytosol]
   Genes: AKR1C3

40. (reversible) (arm)
   S-(9-deoxy-delta9,12-PGD2)-glutathione -> pmet_HMR_1379_REV  (cytosol)
   Genes: MGST1 or GSTP1 or MGST2 or GSTZ1 or GSTT2B or GSTM1 or GSTM3 or MGST3 or PTGES or GSTO1 or GSTM4 or GSTA4 or GSTK1 or GSTM2

41. (reversible) (No1)
   2.8935e-08 prot_P10620 [extracellular] + pmet_HMR_1379_REV [cytosol] -> delta-12-prostaglandin J2 [cytosol] + GSH [cytosol]
   Genes: MGST1

42. (arm)
   9-deoxy-delta12-PGD2 + GSH -> pmet_HMR_1384  (cytosol)
   Genes: MGST1 or GSTP1 or MGST2 or GSTZ1 or GSTT2B or GSTM1 or GSTM3 or MGST3 or PTGES or GSTO1 or GSTM4 or GSTA4 or GSTK1 or GSTM2

43. (No1)
   2.0276e-07 prot_P10620 [extracellular] + pmet_HMR_1384 [cytosol] -> S-(9-deoxy-delta12-PGD2)-glutathione [cytosol]
   Genes: MGST1

44. (No1)
   H+ [cytosol] + NADPH [cytosol] + S-(9-deoxy-delta12-PGD2)-glutathione [cytosol] + 0.0036075 prot_P42330 [extracellular] -> NADP+ [cytosol] + S-(11-hydroxy-9-deoxy-delta12-PGD2)-glutathione [cytosol]
   Genes: AKR1C3

45. (reversible) (No1)
   NADP+ [cytosol] + S-(11-hydroxy-9-deoxy-delta12-PGD2)-glutathione [cytosol] + 1.1067e-06 prot_P42330 [extracellular] -> H+ [cytosol] + NADPH [cytosol] + S-(9-deoxy-delta12-PGD2)-glutathione [cytosol]
   Genes: AKR1C3

46. (reversible) (arm)
   S-(9-deoxy-delta12-PGD2)-glutathione -> pmet_HMR_1384_REV  (cytosol)
   Genes: MGST1 or GSTP1 or MGST2 or GSTZ1 or GSTT2B or GSTM1 or GSTM3 or MGST3 or PTGES or GSTO1 or GSTM4 or GSTA4 or GSTK1 or GSTM2

47. (reversible) (No1)
   2.8935e-08 prot_P10620 [extracellular] + pmet_HMR_1384_REV [cytosol] -> 9-deoxy-delta12-PGD2 [cytosol] + GSH [cytosol]
   Genes: MGST1

48. (arm)
   GSH + prostaglandin A1 -> pmet_HMR_1398  (cytosol)
   Genes: MGST1 or GSTP1 or MGST2 or GSTZ1 or GSTT2B or GSTM1 or GSTM3 or MGST3 or PTGES or GSTO1 or GSTM4 or GSTA4 or GSTK1 or GSTM2

49. (No1)
   2.0276e-07 prot_P10620 [extracellular] + pmet_HMR_1398 [cytosol] -> S-(PGA1)-glutathione [cytosol]
   Genes: MGST1

50. (reversible) (arm)
   S-(PGA1)-glutathione -> pmet_HMR_1398_REV  (cytosol)
   Genes: MGST1 or GSTP1 or MGST2 or GSTZ1 or GSTT2B or GSTM1 or GSTM3 or MGST3 or PTGES or GSTO1 or GSTM4 or GSTA4 or GSTK1 or GSTM2

51. (reversible) (No1)
   2.8935e-08 prot_P10620 [extracellular] + pmet_HMR_1398_REV [cytosol] -> GSH [cytosol] + prostaglandin A1 [cytosol]
   Genes: MGST1

52. (arm)
   H2O + prostaglandin A1 -> pmet_HMR_1395  (cytosol)
   Genes: RPP14 or SCARF2

53. (No1)
   0.00021368 prot_O95059 [extracellular] + pmet_HMR_1395 [cytosol] -> prostaglandin E1 [cytosol]
   Genes: RPP14

54. (arm)
   prostaglandin E1 -> pmet_HMR_1394  (cytosol)
   Genes: PTGES3 or PTGES2 or PTGES

55. (No1)
   3.7037e-06 prot_Q15185 [extracellular] + pmet_HMR_1394 [cytosol] -> prostaglandin H1 [cytosol]
   Genes: PTGES3

56. (reversible) (arm)
   prostaglandin H1 -> pmet_HMR_1394_REV  (cytosol)
   Genes: PTGES3 or PTGES2 or PTGES

57. (reversible) (No1)
   3.7037e-06 prot_Q15185 [extracellular] + pmet_HMR_1394_REV [cytosol] -> prostaglandin E1 [cytosol]
   Genes: PTGES3

58. (reversible) (arm)
   prostaglandin E1 -> pmet_HMR_1395_REV  (cytosol)
   Genes: RPP14 or SCARF2

59. (reversible) (No1)
   0.00021368 prot_O95059 [extracellular] + pmet_HMR_1395_REV [cytosol] -> H2O [cytosol] + prostaglandin A1 [cytosol]
   Genes: RPP14

60. (reversible) (No2)
   0.00021368 prot_Q96GP6 [extracellular] + pmet_HMR_1395_REV [cytosol] -> H2O [cytosol] + prostaglandin A1 [cytosol]
   Genes: SCARF2

61. (reversible) (No2)
   3.7037e-06 prot_Q9H7Z7 [extracellular] + pmet_HMR_1394_REV [cytosol] -> prostaglandin E1 [cytosol]
   Genes: PTGES2

62. (reversible) (No3)
   3.7037e-06 prot_O14684 [extracellular] + pmet_HMR_1394_REV [cytosol] -> prostaglandin E1 [cytosol]
   Genes: PTGES

63. (No2)
   3.7037e-06 prot_Q9H7Z7 [extracellular] + pmet_HMR_1394 [cytosol] -> prostaglandin H1 [cytosol]
   Genes: PTGES2

64. (No3)
   3.7037e-06 prot_O14684 [extracellular] + pmet_HMR_1394 [cytosol] -> prostaglandin H1 [cytosol]
   Genes: PTGES

65. (No2)
   0.00021368 prot_Q96GP6 [extracellular] + pmet_HMR_1395 [cytosol] -> prostaglandin E1 [cytosol]
   Genes: SCARF2

66. (reversible) (No2)
   2.8935e-08 prot_P09211 [extracellular] + pmet_HMR_1398_REV [cytosol] -> GSH [cytosol] + prostaglandin A1 [cytosol]
   Genes: GSTP1

67. (reversible) (No3)
   2.8935e-08 prot_Q99735 [extracellular] + pmet_HMR_1398_REV [cytosol] -> GSH [cytosol] + prostaglandin A1 [cytosol]
   Genes: MGST2

68. (reversible) (No4)
   2.8935e-08 prot_O43708 [extracellular] + pmet_HMR_1398_REV [cytosol] -> GSH [cytosol] + prostaglandin A1 [cytosol]
   Genes: GSTZ1

69. (reversible) (No5)
   2.8935e-08 prot_P0CG30 [extracellular] + pmet_HMR_1398_REV [cytosol] -> GSH [cytosol] + prostaglandin A1 [cytosol]
   Genes: GSTT2B

70. (reversible) (No6)
   2.8935e-08 prot_P09488 [extracellular] + pmet_HMR_1398_REV [cytosol] -> GSH [cytosol] + prostaglandin A1 [cytosol]
   Genes: GSTM1

71. (reversible) (No7)
   2.8935e-08 prot_P21266 [extracellular] + pmet_HMR_1398_REV [cytosol] -> GSH [cytosol] + prostaglandin A1 [cytosol]
   Genes: GSTM3

72. (reversible) (No8)
   2.8935e-08 prot_O14880 [extracellular] + pmet_HMR_1398_REV [cytosol] -> GSH [cytosol] + prostaglandin A1 [cytosol]
   Genes: MGST3

73. (reversible) (No9)
   3.7037e-06 prot_O14684 [extracellular] + pmet_HMR_1398_REV [cytosol] -> GSH [cytosol] + prostaglandin A1 [cytosol]
   Genes: PTGES

74. (reversible) (No10)
   2.8935e-08 prot_P78417 [extracellular] + pmet_HMR_1398_REV [cytosol] -> GSH [cytosol] + prostaglandin A1 [cytosol]
   Genes: GSTO1

75. (reversible) (No11)
   2.8935e-08 prot_Q03013 [extracellular] + pmet_HMR_1398_REV [cytosol] -> GSH [cytosol] + prostaglandin A1 [cytosol]
   Genes: GSTM4

76. (reversible) (No12)
   2.8935e-08 prot_O15217 [extracellular] + pmet_HMR_1398_REV [cytosol] -> GSH [cytosol] + prostaglandin A1 [cytosol]
   Genes: GSTA4

77. (reversible) (No13)
   2.8935e-08 prot_Q9Y2Q3 [extracellular] + pmet_HMR_1398_REV [cytosol] -> GSH [cytosol] + prostaglandin A1 [cytosol]
   Genes: GSTK1

78. (reversible) (No14)
   2.8935e-08 prot_P28161 [extracellular] + pmet_HMR_1398_REV [cytosol] -> GSH [cytosol] + prostaglandin A1 [cytosol]
   Genes: GSTM2

79. (No2)
   2.0276e-07 prot_P09211 [extracellular] + pmet_HMR_1398 [cytosol] -> S-(PGA1)-glutathione [cytosol]
   Genes: GSTP1

80. (No3)
   2.0276e-07 prot_Q99735 [extracellular] + pmet_HMR_1398 [cytosol] -> S-(PGA1)-glutathione [cytosol]
   Genes: MGST2

81. (No4)
   2.0276e-07 prot_O43708 [extracellular] + pmet_HMR_1398 [cytosol] -> S-(PGA1)-glutathione [cytosol]
   Genes: GSTZ1

82. (No5)
   2.0276e-07 prot_P0CG30 [extracellular] + pmet_HMR_1398 [cytosol] -> S-(PGA1)-glutathione [cytosol]
   Genes: GSTT2B

83. (No6)
   2.0276e-07 prot_P09488 [extracellular] + pmet_HMR_1398 [cytosol] -> S-(PGA1)-glutathione [cytosol]
   Genes: GSTM1

84. (No7)
   2.0276e-07 prot_P21266 [extracellular] + pmet_HMR_1398 [cytosol] -> S-(PGA1)-glutathione [cytosol]
   Genes: GSTM3

85. (No8)
   2.0276e-07 prot_O14880 [extracellular] + pmet_HMR_1398 [cytosol] -> S-(PGA1)-glutathione [cytosol]
   Genes: MGST3

86. (No9)
   3.7037e-06 prot_O14684 [extracellular] + pmet_HMR_1398 [cytosol] -> S-(PGA1)-glutathione [cytosol]
   Genes: PTGES

87. (No10)
   2.0276e-07 prot_P78417 [extracellular] + pmet_HMR_1398 [cytosol] -> S-(PGA1)-glutathione [cytosol]
   Genes: GSTO1

88. (No11)
   2.0276e-07 prot_Q03013 [extracellular] + pmet_HMR_1398 [cytosol] -> S-(PGA1)-glutathione [cytosol]
   Genes: GSTM4

89. (No12)
   2.0276e-07 prot_O15217 [extracellular] + pmet_HMR_1398 [cytosol] -> S-(PGA1)-glutathione [cytosol]
   Genes: GSTA4

90. (No13)
   2.0276e-07 prot_Q9Y2Q3 [extracellular] + pmet_HMR_1398 [cytosol] -> S-(PGA1)-glutathione [cytosol]
   Genes: GSTK1

91. (No14)
   2.0276e-07 prot_P28161 [extracellular] + pmet_HMR_1398 [cytosol] -> S-(PGA1)-glutathione [cytosol]
   Genes: GSTM2

92. (reversible) (No2)
   2.8935e-08 prot_P09211 [extracellular] + pmet_HMR_1384_REV [cytosol] -> 9-deoxy-delta12-PGD2 [cytosol] + GSH [cytosol]
   Genes: GSTP1

93. (reversible) (No3)
   2.8935e-08 prot_Q99735 [extracellular] + pmet_HMR_1384_REV [cytosol] -> 9-deoxy-delta12-PGD2 [cytosol] + GSH [cytosol]
   Genes: MGST2

94. (reversible) (No4)
   2.8935e-08 prot_O43708 [extracellular] + pmet_HMR_1384_REV [cytosol] -> 9-deoxy-delta12-PGD2 [cytosol] + GSH [cytosol]
   Genes: GSTZ1

95. (reversible) (No5)
   2.8935e-08 prot_P0CG30 [extracellular] + pmet_HMR_1384_REV [cytosol] -> 9-deoxy-delta12-PGD2 [cytosol] + GSH [cytosol]
   Genes: GSTT2B

96. (reversible) (No6)
   2.8935e-08 prot_P09488 [extracellular] + pmet_HMR_1384_REV [cytosol] -> 9-deoxy-delta12-PGD2 [cytosol] + GSH [cytosol]
   Genes: GSTM1

97. (reversible) (No7)
   2.8935e-08 prot_P21266 [extracellular] + pmet_HMR_1384_REV [cytosol] -> 9-deoxy-delta12-PGD2 [cytosol] + GSH [cytosol]
   Genes: GSTM3

98. (reversible) (No8)
   2.8935e-08 prot_O14880 [extracellular] + pmet_HMR_1384_REV [cytosol] -> 9-deoxy-delta12-PGD2 [cytosol] + GSH [cytosol]
   Genes: MGST3

99. (reversible) (No9)
   3.7037e-06 prot_O14684 [extracellular] + pmet_HMR_1384_REV [cytosol] -> 9-deoxy-delta12-PGD2 [cytosol] + GSH [cytosol]
   Genes: PTGES

100. (reversible) (No10)
   2.8935e-08 prot_P78417 [extracellular] + pmet_HMR_1384_REV [cytosol] -> 9-deoxy-delta12-PGD2 [cytosol] + GSH [cytosol]
   Genes: GSTO1

101. (reversible) (No11)
   2.8935e-08 prot_Q03013 [extracellular] + pmet_HMR_1384_REV [cytosol] -> 9-deoxy-delta12-PGD2 [cytosol] + GSH [cytosol]
   Genes: GSTM4

102. (reversible) (No12)
   2.8935e-08 prot_O15217 [extracellular] + pmet_HMR_1384_REV [cytosol] -> 9-deoxy-delta12-PGD2 [cytosol] + GSH [cytosol]
   Genes: GSTA4

103. (reversible) (No13)
   2.8935e-08 prot_Q9Y2Q3 [extracellular] + pmet_HMR_1384_REV [cytosol] -> 9-deoxy-delta12-PGD2 [cytosol] + GSH [cytosol]
   Genes: GSTK1

104. (reversible) (No14)
   2.8935e-08 prot_P28161 [extracellular] + pmet_HMR_1384_REV [cytosol] -> 9-deoxy-delta12-PGD2 [cytosol] + GSH [cytosol]
   Genes: GSTM2

105. (No2)
   2.0276e-07 prot_P09211 [extracellular] + pmet_HMR_1384 [cytosol] -> S-(9-deoxy-delta12-PGD2)-glutathione [cytosol]
   Genes: GSTP1

106. (No3)
   2.0276e-07 prot_Q99735 [extracellular] + pmet_HMR_1384 [cytosol] -> S-(9-deoxy-delta12-PGD2)-glutathione [cytosol]
   Genes: MGST2

107. (No4)
   2.0276e-07 prot_O43708 [extracellular] + pmet_HMR_1384 [cytosol] -> S-(9-deoxy-delta12-PGD2)-glutathione [cytosol]
   Genes: GSTZ1

108. (No5)
   2.0276e-07 prot_P0CG30 [extracellular] + pmet_HMR_1384 [cytosol] -> S-(9-deoxy-delta12-PGD2)-glutathione [cytosol]
   Genes: GSTT2B

109. (No6)
   2.0276e-07 prot_P09488 [extracellular] + pmet_HMR_1384 [cytosol] -> S-(9-deoxy-delta12-PGD2)-glutathione [cytosol]
   Genes: GSTM1

110. (No7)
   2.0276e-07 prot_P21266 [extracellular] + pmet_HMR_1384 [cytosol] -> S-(9-deoxy-delta12-PGD2)-glutathione [cytosol]
   Genes: GSTM3

111. (No8)
   2.0276e-07 prot_O14880 [extracellular] + pmet_HMR_1384 [cytosol] -> S-(9-deoxy-delta12-PGD2)-glutathione [cytosol]
   Genes: MGST3

112. (No9)
   3.7037e-06 prot_O14684 [extracellular] + pmet_HMR_1384 [cytosol] -> S-(9-deoxy-delta12-PGD2)-glutathione [cytosol]
   Genes: PTGES

113. (No10)
   2.0276e-07 prot_P78417 [extracellular] + pmet_HMR_1384 [cytosol] -> S-(9-deoxy-delta12-PGD2)-glutathione [cytosol]
   Genes: GSTO1

114. (No11)
   2.0276e-07 prot_Q03013 [extracellular] + pmet_HMR_1384 [cytosol] -> S-(9-deoxy-delta12-PGD2)-glutathione [cytosol]
   Genes: GSTM4

115. (No12)
   2.0276e-07 prot_O15217 [extracellular] + pmet_HMR_1384 [cytosol] -> S-(9-deoxy-delta12-PGD2)-glutathione [cytosol]
   Genes: GSTA4

116. (No13)
   2.0276e-07 prot_Q9Y2Q3 [extracellular] + pmet_HMR_1384 [cytosol] -> S-(9-deoxy-delta12-PGD2)-glutathione [cytosol]
   Genes: GSTK1

117. (No14)
   2.0276e-07 prot_P28161 [extracellular] + pmet_HMR_1384 [cytosol] -> S-(9-deoxy-delta12-PGD2)-glutathione [cytosol]
   Genes: GSTM2

118. (reversible) (No2)
   2.8935e-08 prot_P09211 [extracellular] + pmet_HMR_1379_REV [cytosol] -> delta-12-prostaglandin J2 [cytosol] + GSH [cytosol]
   Genes: GSTP1

119. (reversible) (No3)
   2.8935e-08 prot_Q99735 [extracellular] + pmet_HMR_1379_REV [cytosol] -> delta-12-prostaglandin J2 [cytosol] + GSH [cytosol]
   Genes: MGST2

120. (reversible) (No4)
   2.8935e-08 prot_O43708 [extracellular] + pmet_HMR_1379_REV [cytosol] -> delta-12-prostaglandin J2 [cytosol] + GSH [cytosol]
   Genes: GSTZ1

121. (reversible) (No5)
   2.8935e-08 prot_P0CG30 [extracellular] + pmet_HMR_1379_REV [cytosol] -> delta-12-prostaglandin J2 [cytosol] + GSH [cytosol]
   Genes: GSTT2B

122. (reversible) (No6)
   2.8935e-08 prot_P09488 [extracellular] + pmet_HMR_1379_REV [cytosol] -> delta-12-prostaglandin J2 [cytosol] + GSH [cytosol]
   Genes: GSTM1

123. (reversible) (No7)
   2.8935e-08 prot_P21266 [extracellular] + pmet_HMR_1379_REV [cytosol] -> delta-12-prostaglandin J2 [cytosol] + GSH [cytosol]
   Genes: GSTM3

124. (reversible) (No8)
   2.8935e-08 prot_O14880 [extracellular] + pmet_HMR_1379_REV [cytosol] -> delta-12-prostaglandin J2 [cytosol] + GSH [cytosol]
   Genes: MGST3

125. (reversible) (No9)
   3.7037e-06 prot_O14684 [extracellular] + pmet_HMR_1379_REV [cytosol] -> delta-12-prostaglandin J2 [cytosol] + GSH [cytosol]
   Genes: PTGES

126. (reversible) (No10)
   2.8935e-08 prot_P78417 [extracellular] + pmet_HMR_1379_REV [cytosol] -> delta-12-prostaglandin J2 [cytosol] + GSH [cytosol]
   Genes: GSTO1

127. (reversible) (No11)
   2.8935e-08 prot_Q03013 [extracellular] + pmet_HMR_1379_REV [cytosol] -> delta-12-prostaglandin J2 [cytosol] + GSH [cytosol]
   Genes: GSTM4

128. (reversible) (No12)
   2.8935e-08 prot_O15217 [extracellular] + pmet_HMR_1379_REV [cytosol] -> delta-12-prostaglandin J2 [cytosol] + GSH [cytosol]
   Genes: GSTA4

129. (reversible) (No13)
   2.8935e-08 prot_Q9Y2Q3 [extracellular] + pmet_HMR_1379_REV [cytosol] -> delta-12-prostaglandin J2 [cytosol] + GSH [cytosol]
   Genes: GSTK1

130. (reversible) (No14)
   2.8935e-08 prot_P28161 [extracellular] + pmet_HMR_1379_REV [cytosol] -> delta-12-prostaglandin J2 [cytosol] + GSH [cytosol]
   Genes: GSTM2

131. (No2)
   2.0276e-07 prot_P09211 [extracellular] + pmet_HMR_1379 [cytosol] -> S-(9-deoxy-delta9,12-PGD2)-glutathione [cytosol]
   Genes: GSTP1

132. (No3)
   2.0276e-07 prot_Q99735 [extracellular] + pmet_HMR_1379 [cytosol] -> S-(9-deoxy-delta9,12-PGD2)-glutathione [cytosol]
   Genes: MGST2

133. (No4)
   2.0276e-07 prot_O43708 [extracellular] + pmet_HMR_1379 [cytosol] -> S-(9-deoxy-delta9,12-PGD2)-glutathione [cytosol]
   Genes: GSTZ1

134. (No5)
   2.0276e-07 prot_P0CG30 [extracellular] + pmet_HMR_1379 [cytosol] -> S-(9-deoxy-delta9,12-PGD2)-glutathione [cytosol]
   Genes: GSTT2B

135. (No6)
   2.0276e-07 prot_P09488 [extracellular] + pmet_HMR_1379 [cytosol] -> S-(9-deoxy-delta9,12-PGD2)-glutathione [cytosol]
   Genes: GSTM1

136. (No7)
   2.0276e-07 prot_P21266 [extracellular] + pmet_HMR_1379 [cytosol] -> S-(9-deoxy-delta9,12-PGD2)-glutathione [cytosol]
   Genes: GSTM3

137. (No8)
   2.0276e-07 prot_O14880 [extracellular] + pmet_HMR_1379 [cytosol] -> S-(9-deoxy-delta9,12-PGD2)-glutathione [cytosol]
   Genes: MGST3

138. (No9)
   3.7037e-06 prot_O14684 [extracellular] + pmet_HMR_1379 [cytosol] -> S-(9-deoxy-delta9,12-PGD2)-glutathione [cytosol]
   Genes: PTGES

139. (No10)
   2.0276e-07 prot_P78417 [extracellular] + pmet_HMR_1379 [cytosol] -> S-(9-deoxy-delta9,12-PGD2)-glutathione [cytosol]
   Genes: GSTO1

140. (No11)
   2.0276e-07 prot_Q03013 [extracellular] + pmet_HMR_1379 [cytosol] -> S-(9-deoxy-delta9,12-PGD2)-glutathione [cytosol]
   Genes: GSTM4

141. (No12)
   2.0276e-07 prot_O15217 [extracellular] + pmet_HMR_1379 [cytosol] -> S-(9-deoxy-delta9,12-PGD2)-glutathione [cytosol]
   Genes: GSTA4

142. (No13)
   2.0276e-07 prot_Q9Y2Q3 [extracellular] + pmet_HMR_1379 [cytosol] -> S-(9-deoxy-delta9,12-PGD2)-glutathione [cytosol]
   Genes: GSTK1

143. (No14)
   2.0276e-07 prot_P28161 [extracellular] + pmet_HMR_1379 [cytosol] -> S-(9-deoxy-delta9,12-PGD2)-glutathione [cytosol]
   Genes: GSTM2

144. (arm)
   H2O + prostaglandin A2 -> pmet_HMR_1321  (cytosol)
   Genes: RPP14 or SCARF2

145. (No1)
   pmet_HMR_1321 [cytosol] + 0.00021368 prot_O95059 [extracellular] -> prostaglandin E2 [cytosol]
   Genes: RPP14

146. (reversible) (arm)
   prostaglandin E2 -> pmet_HMR_1321_REV  (cytosol)
   Genes: RPP14 or SCARF2

147. (reversible) (No1)
   0.00021368 prot_O95059 [extracellular] + pmet_HMR_1321_REV [cytosol] -> H2O [cytosol] + prostaglandin A2 [cytosol]
   Genes: RPP14

148. (reversible) (No2)
   0.00021368 prot_Q96GP6 [extracellular] + pmet_HMR_1321_REV [cytosol] -> H2O [cytosol] + prostaglandin A2 [cytosol]
   Genes: SCARF2

149. (No2)
   pmet_HMR_1321 [cytosol] + 0.00021368 prot_Q96GP6 [extracellular] -> prostaglandin E2 [cytosol]
   Genes: SCARF2

150. (reversible) (No2)
   2.8935e-08 prot_P09211 [extracellular] + pmet_HMR_1370_REV [cytosol] -> GSH [cytosol] + prostaglandin A2 [cytosol]
   Genes: GSTP1

151. (reversible) (No3)
   2.8935e-08 prot_Q99735 [extracellular] + pmet_HMR_1370_REV [cytosol] -> GSH [cytosol] + prostaglandin A2 [cytosol]
   Genes: MGST2

152. (reversible) (No4)
   2.8935e-08 prot_O43708 [extracellular] + pmet_HMR_1370_REV [cytosol] -> GSH [cytosol] + prostaglandin A2 [cytosol]
   Genes: GSTZ1

153. (reversible) (No5)
   2.8935e-08 prot_P0CG30 [extracellular] + pmet_HMR_1370_REV [cytosol] -> GSH [cytosol] + prostaglandin A2 [cytosol]
   Genes: GSTT2B

154. (reversible) (No6)
   2.8935e-08 prot_P09488 [extracellular] + pmet_HMR_1370_REV [cytosol] -> GSH [cytosol] + prostaglandin A2 [cytosol]
   Genes: GSTM1

155. (reversible) (No7)
   2.8935e-08 prot_P21266 [extracellular] + pmet_HMR_1370_REV [cytosol] -> GSH [cytosol] + prostaglandin A2 [cytosol]
   Genes: GSTM3

156. (reversible) (No8)
   2.8935e-08 prot_O14880 [extracellular] + pmet_HMR_1370_REV [cytosol] -> GSH [cytosol] + prostaglandin A2 [cytosol]
   Genes: MGST3

157. (reversible) (No9)
   3.7037e-06 prot_O14684 [extracellular] + pmet_HMR_1370_REV [cytosol] -> GSH [cytosol] + prostaglandin A2 [cytosol]
   Genes: PTGES

158. (reversible) (No10)
   2.8935e-08 prot_P78417 [extracellular] + pmet_HMR_1370_REV [cytosol] -> GSH [cytosol] + prostaglandin A2 [cytosol]
   Genes: GSTO1

159. (reversible) (No11)
   2.8935e-08 prot_Q03013 [extracellular] + pmet_HMR_1370_REV [cytosol] -> GSH [cytosol] + prostaglandin A2 [cytosol]
   Genes: GSTM4

160. (reversible) (No12)
   2.8935e-08 prot_O15217 [extracellular] + pmet_HMR_1370_REV [cytosol] -> GSH [cytosol] + prostaglandin A2 [cytosol]
   Genes: GSTA4

161. (reversible) (No13)
   2.8935e-08 prot_Q9Y2Q3 [extracellular] + pmet_HMR_1370_REV [cytosol] -> GSH [cytosol] + prostaglandin A2 [cytosol]
   Genes: GSTK1

162. (reversible) (No14)
   2.8935e-08 prot_P28161 [extracellular] + pmet_HMR_1370_REV [cytosol] -> GSH [cytosol] + prostaglandin A2 [cytosol]
   Genes: GSTM2

163. (No2)
   2.0276e-07 prot_P09211 [extracellular] + pmet_HMR_1370 [cytosol] -> S-(PGA2)-glutathione [cytosol]
   Genes: GSTP1

164. (No3)
   2.0276e-07 prot_Q99735 [extracellular] + pmet_HMR_1370 [cytosol] -> S-(PGA2)-glutathione [cytosol]
   Genes: MGST2

165. (No4)
   2.0276e-07 prot_O43708 [extracellular] + pmet_HMR_1370 [cytosol] -> S-(PGA2)-glutathione [cytosol]
   Genes: GSTZ1

166. (No5)
   2.0276e-07 prot_P0CG30 [extracellular] + pmet_HMR_1370 [cytosol] -> S-(PGA2)-glutathione [cytosol]
   Genes: GSTT2B

167. (No6)
   2.0276e-07 prot_P09488 [extracellular] + pmet_HMR_1370 [cytosol] -> S-(PGA2)-glutathione [cytosol]
   Genes: GSTM1

168. (No7)
   2.0276e-07 prot_P21266 [extracellular] + pmet_HMR_1370 [cytosol] -> S-(PGA2)-glutathione [cytosol]
   Genes: GSTM3

169. (No8)
   2.0276e-07 prot_O14880 [extracellular] + pmet_HMR_1370 [cytosol] -> S-(PGA2)-glutathione [cytosol]
   Genes: MGST3

170. (No9)
   3.7037e-06 prot_O14684 [extracellular] + pmet_HMR_1370 [cytosol] -> S-(PGA2)-glutathione [cytosol]
   Genes: PTGES

171. (No10)
   2.0276e-07 prot_P78417 [extracellular] + pmet_HMR_1370 [cytosol] -> S-(PGA2)-glutathione [cytosol]
   Genes: GSTO1

172. (No11)
   2.0276e-07 prot_Q03013 [extracellular] + pmet_HMR_1370 [cytosol] -> S-(PGA2)-glutathione [cytosol]
   Genes: GSTM4

173. (No12)
   2.0276e-07 prot_O15217 [extracellular] + pmet_HMR_1370 [cytosol] -> S-(PGA2)-glutathione [cytosol]
   Genes: GSTA4

174. (No13)
   2.0276e-07 prot_Q9Y2Q3 [extracellular] + pmet_HMR_1370 [cytosol] -> S-(PGA2)-glutathione [cytosol]
   Genes: GSTK1

175. (No14)
   2.0276e-07 prot_P28161 [extracellular] + pmet_HMR_1370 [cytosol] -> S-(PGA2)-glutathione [cytosol]
   Genes: GSTM2

176. (reversible) (No2)
   2.8935e-08 prot_P09211 [extracellular] + pmet_HMR_1367_REV [cytosol] -> GSH [cytosol] + prostaglandin J2 [cytosol]
   Genes: GSTP1

177. (reversible) (No3)
   2.8935e-08 prot_Q99735 [extracellular] + pmet_HMR_1367_REV [cytosol] -> GSH [cytosol] + prostaglandin J2 [cytosol]
   Genes: MGST2

178. (reversible) (No4)
   2.8935e-08 prot_O43708 [extracellular] + pmet_HMR_1367_REV [cytosol] -> GSH [cytosol] + prostaglandin J2 [cytosol]
   Genes: GSTZ1

179. (reversible) (No5)
   2.8935e-08 prot_P0CG30 [extracellular] + pmet_HMR_1367_REV [cytosol] -> GSH [cytosol] + prostaglandin J2 [cytosol]
   Genes: GSTT2B

180. (reversible) (No6)
   2.8935e-08 prot_P09488 [extracellular] + pmet_HMR_1367_REV [cytosol] -> GSH [cytosol] + prostaglandin J2 [cytosol]
   Genes: GSTM1

181. (reversible) (No7)
   2.8935e-08 prot_P21266 [extracellular] + pmet_HMR_1367_REV [cytosol] -> GSH [cytosol] + prostaglandin J2 [cytosol]
   Genes: GSTM3

182. (reversible) (No8)
   2.8935e-08 prot_O14880 [extracellular] + pmet_HMR_1367_REV [cytosol] -> GSH [cytosol] + prostaglandin J2 [cytosol]
   Genes: MGST3

183. (reversible) (No9)
   3.7037e-06 prot_O14684 [extracellular] + pmet_HMR_1367_REV [cytosol] -> GSH [cytosol] + prostaglandin J2 [cytosol]
   Genes: PTGES

184. (reversible) (No10)
   2.8935e-08 prot_P78417 [extracellular] + pmet_HMR_1367_REV [cytosol] -> GSH [cytosol] + prostaglandin J2 [cytosol]
   Genes: GSTO1

185. (reversible) (No11)
   2.8935e-08 prot_Q03013 [extracellular] + pmet_HMR_1367_REV [cytosol] -> GSH [cytosol] + prostaglandin J2 [cytosol]
   Genes: GSTM4

186. (reversible) (No12)
   2.8935e-08 prot_O15217 [extracellular] + pmet_HMR_1367_REV [cytosol] -> GSH [cytosol] + prostaglandin J2 [cytosol]
   Genes: GSTA4

187. (reversible) (No13)
   3.858e-09 prot_P42330 [extracellular] + pmet_HMR_1367_REV [cytosol] -> GSH [cytosol] + prostaglandin J2 [cytosol]
   Genes: AKR1C3

188. (reversible) (No14)
   2.8935e-08 prot_Q9Y2Q3 [extracellular] + pmet_HMR_1367_REV [cytosol] -> GSH [cytosol] + prostaglandin J2 [cytosol]
   Genes: GSTK1

189. (reversible) (No15)
   2.8935e-08 prot_P28161 [extracellular] + pmet_HMR_1367_REV [cytosol] -> GSH [cytosol] + prostaglandin J2 [cytosol]
   Genes: GSTM2

190. (No2)
   2.0276e-07 prot_P09211 [extracellular] + pmet_HMR_1367 [cytosol] -> S-(PGJ2)-glutathione [cytosol]
   Genes: GSTP1

191. (No3)
   2.0276e-07 prot_Q99735 [extracellular] + pmet_HMR_1367 [cytosol] -> S-(PGJ2)-glutathione [cytosol]
   Genes: MGST2

192. (No4)
   2.0276e-07 prot_O43708 [extracellular] + pmet_HMR_1367 [cytosol] -> S-(PGJ2)-glutathione [cytosol]
   Genes: GSTZ1

193. (No5)
   2.0276e-07 prot_P0CG30 [extracellular] + pmet_HMR_1367 [cytosol] -> S-(PGJ2)-glutathione [cytosol]
   Genes: GSTT2B

194. (No6)
   2.0276e-07 prot_P09488 [extracellular] + pmet_HMR_1367 [cytosol] -> S-(PGJ2)-glutathione [cytosol]
   Genes: GSTM1

195. (No7)
   2.0276e-07 prot_P21266 [extracellular] + pmet_HMR_1367 [cytosol] -> S-(PGJ2)-glutathione [cytosol]
   Genes: GSTM3

196. (No8)
   2.0276e-07 prot_O14880 [extracellular] + pmet_HMR_1367 [cytosol] -> S-(PGJ2)-glutathione [cytosol]
   Genes: MGST3

197. (No9)
   3.7037e-06 prot_O14684 [extracellular] + pmet_HMR_1367 [cytosol] -> S-(PGJ2)-glutathione [cytosol]
   Genes: PTGES

198. (No10)
   2.0276e-07 prot_P78417 [extracellular] + pmet_HMR_1367 [cytosol] -> S-(PGJ2)-glutathione [cytosol]
   Genes: GSTO1

199. (No11)
   2.0276e-07 prot_Q03013 [extracellular] + pmet_HMR_1367 [cytosol] -> S-(PGJ2)-glutathione [cytosol]
   Genes: GSTM4

200. (No12)
   2.0276e-07 prot_O15217 [extracellular] + pmet_HMR_1367 [cytosol] -> S-(PGJ2)-glutathione [cytosol]
   Genes: GSTA4

201. (No13)
   0.00019841 prot_P42330 [extracellular] + pmet_HMR_1367 [cytosol] -> S-(PGJ2)-glutathione [cytosol]
   Genes: AKR1C3

202. (No14)
   2.0276e-07 prot_Q9Y2Q3 [extracellular] + pmet_HMR_1367 [cytosol] -> S-(PGJ2)-glutathione [cytosol]
   Genes: GSTK1

203. (No15)
   2.0276e-07 prot_P28161 [extracellular] + pmet_HMR_1367 [cytosol] -> S-(PGJ2)-glutathione [cytosol]
   Genes: GSTM2

204. (No1)
   H+ [cytosol] + NADPH [cytosol] + prostaglandin D2 [cytosol] + 0.0036075 prot_P42330 [extracellular] -> NADP+ [cytosol] + prostaglandin F2alpha [cytosol]
   Genes: AKR1C3

205. (No1)
   NAD+ [cytosol] + prostaglandin F2alpha [cytosol] + 1.5288e-07 prot_P42330 [extracellular] -> H+ [cytosol] + NADH [cytosol] + prostaglandin H2 [cytosol]
   Genes: AKR1C3

206. (arm)
   prostaglandin H2 -> pmet_HMR_1312  (cytosol)
   Genes: PTGES3 or PTGES2 or PTGES

207. (No1)
   5.5556e-06 prot_Q15185 [extracellular] + pmet_HMR_1312 [cytosol] -> prostaglandin E2 [cytosol]
   Genes: PTGES3

208. (No2)
   5.5556e-06 prot_Q9H7Z7 [extracellular] + pmet_HMR_1312 [cytosol] -> prostaglandin E2 [cytosol]
   Genes: PTGES2

209. (No3)
   5.5556e-06 prot_O14684 [extracellular] + pmet_HMR_1312 [cytosol] -> prostaglandin E2 [cytosol]
   Genes: PTGES

210. (reversible) (No1)
   prostaglandin H2 [cytosol] + 1.025e-05 prot_P24557 [extracellular] -> 12(S)-HHT [cytosol] + H+ [cytosol] + malonic-dialdehyde [cytosol]
   Genes: TBXAS1

211. (No1)
   12(S)-HHT [cytosol] + H+ [cytosol] + malonic-dialdehyde [cytosol] + 4.6764e-06 prot_P24557 [extracellular] -> prostaglandin H2 [cytosol]
   Genes: TBXAS1

212. (No1)
   NADP+ [cytosol] + prostaglandin F2alpha [cytosol] + 1.1067e-06 prot_P42330 [extracellular] -> H+ [cytosol] + NADPH [cytosol] + prostaglandin H2 [cytosol]
   Genes: AKR1C3

213. (arm)
   NADP+ + prostaglandin F2alpha -> pmet_HMR_1327  (cytosol)
   Genes: DHRS4 or CBR1 or CBR3 or AKR1C3

214. (No1)
   1.1431e-06 prot_Q9BTZ2 [extracellular] + pmet_HMR_1327 [cytosol] -> H+ [cytosol] + NADPH [cytosol] + prostaglandin E2 [cytosol]
   Genes: DHRS4

215. (No2)
   1.1431e-06 prot_P16152 [extracellular] + pmet_HMR_1327 [cytosol] -> H+ [cytosol] + NADPH [cytosol] + prostaglandin E2 [cytosol]
   Genes: CBR1

216. (No3)
   1.1431e-06 prot_O75828 [extracellular] + pmet_HMR_1327 [cytosol] -> H+ [cytosol] + NADPH [cytosol] + prostaglandin E2 [cytosol]
   Genes: CBR3

217. (No4)
   1.1067e-06 prot_P42330 [extracellular] + pmet_HMR_1327 [cytosol] -> H+ [cytosol] + NADPH [cytosol] + prostaglandin E2 [cytosol]
   Genes: AKR1C3

218. (reversible) (No1)
   NADP+ [cytosol] + prostaglandin F2alpha [cytosol] + 1.1067e-06 prot_P42330 [extracellular] -> H+ [cytosol] + NADPH [cytosol] + prostaglandin D2 [cytosol]
   Genes: AKR1C3

219. (No1)
   arachidonate [cytosol] + ethanolamine [cytosol] + 3.0864e-05 prot_O00519 [extracellular] -> anandamide [cytosol] + H2O [cytosol]
   Genes: FAAH

220. (No1)
   2-arachidonoylglycerol [cytosol] + H2O [cytosol] + 3.0864e-05 prot_O00519 [extracellular] -> arachidonate [cytosol] + glycerol [cytosol] + H+ [cytosol]
   Genes: FAAH

221. (reversible) (No1)
   arachidonate [cytosol] + glycerol [cytosol] + H+ [cytosol] + 3.0864e-05 prot_O00519 [extracellular] -> 2-arachidonoylglycerol [cytosol] + H2O [cytosol]
   Genes: FAAH

222. (arm)
   2-arachidonoylglycerol + O2 -> pmet_HMR_1350  (cytosol)
   Genes: PTGS2 or PTGS1

223. (No1)
   5.2659e-08 prot_P35354 [extracellular] + pmet_HMR_1350 [cytosol] -> 12-hydroperoxyeicosatetraenoate-glyceryl-ester [cytosol]
   Genes: PTGS2

224. (No2)
   5.2659e-08 prot_P23219 [extracellular] + pmet_HMR_1350 [cytosol] -> 12-hydroperoxyeicosatetraenoate-glyceryl-ester [cytosol]
   Genes: PTGS1